Prevotella ruminicola (mohammadrezazargar/cowmunity1.0): Reactions with no subsystem (part 3 of 3)
Organism: an organism or community that the file does not name
366 reactions and 255 genes.

252. 8-methyl-nonanoyl-ACP:malonyl-[acyl-carrier-protein] C-acyltransferase (decarboxylating) (rxn05421_c0), EC 2.3.1.0
   Malonyl-acyl-carrierprotein- + 8-methyl-nonanoyl-ACP => CO2 + ACP + 10-methyl-3-oxo-undecanoyl-ACP  (cytosol_0)
   Genes: (fig|81582.3.peg.2019 or fig|81582.3.peg.2024 or fig|81582.3.peg.567) and fig|81582.3.peg.1462

253. 10-methyl-3-oxo-undecanoyl-ACP:NADP+ oxidoreductase (rxn05422_c0), EC 1.1.1.0
   NADPH + H+ + 10-methyl-3-oxo-undecanoyl-ACP <=> NADP + 10-methyl-3-hydroxy-undecanoyl-ACP  (cytosol_0)
   Genes: fig|81582.3.peg.2022 or fig|81582.3.peg.2453 or fig|81582.3.peg.2023

254. 10-methyl-undecanoyl-ACP:malonyl-[acyl-carrier-protein] C-acyltransferase (decarboxylating) (rxn05425_c0), EC 2.3.1.0
   Malonyl-acyl-carrierprotein- + 10-methyl-undecanoyl-ACP => CO2 + ACP + 12-methyl-3-oxo-tridecanoyl-ACP  (cytosol_0)
   Genes: fig|81582.3.peg.1462 and (fig|81582.3.peg.2024 or fig|81582.3.peg.2019 or fig|81582.3.peg.567)

255. 12-methyl-3-oxo-tridecanoyl-ACP:NADP+ oxidoreductase (rxn05426_c0), EC 1.1.1.0
   NADPH + H+ + 12-methyl-3-oxo-tridecanoyl-ACP <=> NADP + 12-methyl-3-hydroxy-tridecanoyl-ACP  (cytosol_0)
   Genes: fig|81582.3.peg.2022 or fig|81582.3.peg.2453 or fig|81582.3.peg.2023

256. 12-methyl-tridecanoyl-ACP:malonyl-[acyl-carrier-protein] C-acyltransferase (decarboxylating) (rxn05429_c0), EC 2.3.1.0
   Malonyl-acyl-carrierprotein- + 12-methyl-tridecanoyl-ACP => CO2 + ACP + 14-methyl-3-oxo-pentadecanoyl-ACP  (cytosol_0)
   Genes: (fig|81582.3.peg.567 or fig|81582.3.peg.2019 or fig|81582.3.peg.2024) and fig|81582.3.peg.1462

257. 14-methyl-3-oxo-pentadecanoyl-ACP:NADP+ oxidoreductase (rxn05430_c0), EC 1.1.1.0
   NADPH + H+ + 14-methyl-3-oxo-pentadecanoyl-ACP <=> NADP + 14-methyl-3-hydroxy-pentadecanoyl-ACP  (cytosol_0)
   Genes: fig|81582.3.peg.2023 or fig|81582.3.peg.2453 or fig|81582.3.peg.2022

258. 3-Oxooctodecanoyl-ACP:malonyl-[acyl-carrier-protein] C-acyltransferase (decarboxylating) (rxn05460_c0), EC 2.3.1.0
   hexadecanoyl-acp + Malonyl-acyl-carrierprotein- => CO2 + ACP + 3-Oxooctodecanoyl-ACP  (cytosol_0)
   Genes: fig|81582.3.peg.1462 and (fig|81582.3.peg.567 or fig|81582.3.peg.2019 or fig|81582.3.peg.2024)

259. 3-Hydroxyoctodecanoyl-ACP:NADP+ oxidoreductase (rxn05461_c0), EC 1.1.1.0
   NADPH + H+ + 3-Oxooctodecanoyl-ACP <=> NADP + 3-Hydroxyoctodecanoyl-ACP  (cytosol_0)
   Genes: fig|81582.3.peg.2022 or fig|81582.3.peg.2453 or fig|81582.3.peg.2023

260. 4-methyl-3-oxo-pentanoyl-ACP:NADP+ oxidoreductase (rxn05410_c0), EC 1.1.1.0
   NADPH + H+ + 4-methyl-3-oxo-pentanoyl-ACP <=> NADP + 4-methyl-3-hydroxy-pentanoyl-ACP  (cytosol_0)
   Genes: fig|81582.3.peg.2022 or fig|81582.3.peg.2023 or fig|81582.3.peg.2453

261. 5-methyl-3-oxo-hexanoyl-ACP:NADP+ oxidoreductase (rxn05385_c0), EC 1.1.1.0
   NADPH + H+ + 5-methyl-3-oxo-hexanoyl-ACP <=> NADP + 5-methyl-3-hydroxy-hexanoyl-ACP  (cytosol_0)
   Genes: fig|81582.3.peg.2023 or fig|81582.3.peg.2453 or fig|81582.3.peg.2022

262. 5-methyl-3-hydroxy-hexanoyl-ACP hydro-lyase (rxn05386_c0), EC 4.2.1.0
   5-methyl-3-hydroxy-hexanoyl-ACP => H2O + 5-methyl-trans-hex-2-enoyl-ACP  (cytosol_0)
   Genes: unknown gene

263. 5-methyl-trans-hex-2-enoyl-ACP:NADP+ oxidoreductase (A-specific) (rxn05387_c0), EC 1.3.1.0
   NADPH + H+ + 5-methyl-trans-hex-2-enoyl-ACP => NADP + 5-methyl-hexanoyl-ACP  (cytosol_0)
   Genes: unknown gene

264. 4-methyl-3-oxo-hexanoyl-ACP:NADP+ oxidoreductase (rxn05360_c0), EC 1.1.1.0
   NADPH + H+ + 4-methyl-3-oxo-hexanoyl-ACP <=> NADP + 4-methyl-3-hydroxy-hexanoyl-ACP  (cytosol_0)
   Genes: fig|81582.3.peg.2023 or fig|81582.3.peg.2453 or fig|81582.3.peg.2022

265. 4-methyl-3-hydroxy-hexanoyl-ACP hydro-lyase (rxn05361_c0), EC 4.2.1.0
   4-methyl-3-hydroxy-hexanoyl-ACP => H2O + 4-methyl-trans-hex-2-enoyl-ACP  (cytosol_0)
   Genes: unknown gene

266. 4-methyl-trans-hex-2-enoyl-ACP:NADP+ oxidoreductase (A-specific) (rxn05362_c0), EC 1.3.1.0
   NADPH + H+ + 4-methyl-trans-hex-2-enoyl-ACP => NADP + 4-methyl-hexanoyl-ACP  (cytosol_0)
   Genes: unknown gene

267. FACOAL150(anteiso) (rxn05248_c0), EC 6.2.1.3
   ATP + CoA + fa4 => PPi + AMP + fa4coa  (cytosol_0)
   Genes: fig|81582.3.peg.1810 or fig|81582.3.peg.1809 or fig|81582.3.peg.2021 or fig|81582.3.peg.367 or fig|81582.3.peg.495 or fig|81582.3.peg.972

268. FACOAL150(ISO) (rxn05249_c0), EC 6.2.1.3
   ATP + CoA + fa3 => PPi + AMP + fa3coa  (cytosol_0)
   Genes: fig|81582.3.peg.367 or fig|81582.3.peg.972 or fig|81582.3.peg.495 or fig|81582.3.peg.1809 or fig|81582.3.peg.1810 or fig|81582.3.peg.2021

269. FACOAL160(ISO) (rxn05250_c0), EC 6.2.1.3
   ATP + CoA + fa6 => PPi + AMP + fa6coa  (cytosol_0)
   Genes: fig|81582.3.peg.367 or fig|81582.3.peg.495 or fig|81582.3.peg.972 or fig|81582.3.peg.1809 or fig|81582.3.peg.1810 or fig|81582.3.peg.2021

270. FACOAL170(anteiso) (rxn05251_c0), EC 6.2.1.3
   ATP + CoA + fa12 => PPi + AMP + fa12coa  (cytosol_0)
   Genes: fig|81582.3.peg.495 or fig|81582.3.peg.972 or fig|81582.3.peg.367 or fig|81582.3.peg.2021 or fig|81582.3.peg.1810 or fig|81582.3.peg.1809

271. FACOAL170(ISO) (rxn05252_c0), EC 6.2.1.3
   ATP + CoA + fa11 => PPi + AMP + fa11coa  (cytosol_0)
   Genes: fig|81582.3.peg.2021 or fig|81582.3.peg.1810 or fig|81582.3.peg.1809 or fig|81582.3.peg.367 or fig|81582.3.peg.495 or fig|81582.3.peg.972

272. 2C methyl D erythritol 2 4 cyclodiphosphate dehydratase (rxn05293_c0)
   NADH + H+ + 2-C-methyl-D-erythritol2-4-cyclodiphosphate => H2O + NAD + 1-Hydroxy-2-methyl-2-butenyl 4-diphosphate  (cytosol_0)
   Genes: fig|81582.3.peg.53

273. Phosphoprotein phosphohydrolase (rxn05782_c0), EC 3.1.3.16
   H2O + Phosphoprotein <=> Phosphate + Protein  (cytosol_0)

274. rxn05783 (rxn05783_c0)
   Protein <=> L-Alanyl-tRNA  (cytosol_0)

275. rxn05784 (rxn05784_c0)
   Protein => L-Leucyl-tRNA  (cytosol_0)

276. rxn05786 (rxn05786_c0)
   Protein => L-Valyl-tRNA(Val)  (cytosol_0)

277. ATP:nucleoside-phosphate phosphotransferase (rxn05814_c0), EC 2.7.4.4
   ATP + Nucleoside phosphate <=> ADP + NDP  (cytosol_0)
   Genes: fig|81582.3.peg.1485

278. pyruvate ferredoxin oxidoreductase (rxn05938_c0), EC 1.2.7.1
   CO2 + Acetyl-CoA + H+ + Reducedferredoxin <=> CoA + Pyruvate + Oxidizedferredoxin  (cytosol_0)
   Genes: fig|81582.3.peg.2086

279. L glutamine D fructose 6 phosphate isomerase deaminating (rxn00555_c0)
   ATP + Pyruvate <=> ADP + Phosphoenolpyruvate + H+  (cytosol_0)
   Genes: fig|81582.3.peg.1827

280. dATP cytidine 5 phosphotransferase (rxn01128_c0)
   ATP + Phosphate + Pyruvate <=> PPi + AMP + Phosphoenolpyruvate + 2 H+  (cytosol_0)
   Genes: fig|81582.3.peg.803

281. 2-Acetolactate pyruvate-lyase (carboxylating) (rxn02185_c0), EC 2.2.1.6
   TPP + ALCTT <=> Pyruvate + 2-Hydroxyethyl-ThPP  (cytosol_0)
   Genes: fig|81582.3.peg.313 and fig|81582.3.peg.314

282. (S)-2-Aceto-2-hydroxybutanoate pyruvate-lyase (carboxylating) (rxn03194_c0), EC 2.2.1.6
   2-Oxobutyrate + 2-Hydroxyethyl-ThPP <=> TPP + 2-Aceto-2-hydroxybutanoate  (cytosol_0)
   Genes: fig|81582.3.peg.314 and fig|81582.3.peg.313

283. hydrogen:ferredoxin oxidoreductase (rxn05759_c0), EC 1.12.7.2, 1.12.99.-
   2 H+ + 2 Reducedferredoxin <=> 2 Oxidizedferredoxin + H2  (cytosol_0)

284. (FeFe)-hydrogenase (rxn34234_c0), EC 1.12.7.2, 1.12.99.-
   2 H+ + 2 Reducedferredoxin <=> 2 Oxidizedferredoxin + H2  (cytosol_0)

285. ATP:protein-L-histidine N(pi)-phosphotransferase (rxn06197_c0), EC 2.7.13.1
   ATP + Protein histidine <=> ADP + H+ + Protein N-pros-phosphohistidine  (cytosol_0)
   Genes: fig|81582.3.peg.514

286. S Adenosyl L methionine tRNA uridine 3 3 amino 3 carboxypropyltransferase (rxn06297_c0), EC 2.5.1.25
   S-Adenosyl-L-methionine + tRNA uridine <=> 2 H+ + 5-Methylthioadenosine + tRNA 3-(3-amino-3-carboxypropyl)-uridine  (cytosol_0)
   Genes: fig|81582.3.peg.419

287. S Adenosyl L methionine unsaturated phospholipid methyltransferase methenylating (rxn06372_c0), EC 2.1.1.16
   S-Adenosyl-L-methionine + Phospholipid olefinic fatty acid <=> S-Adenosyl-homocysteine + H+ + Phospholipid methylene fatty acid  (cytosol_0)
   Genes: fig|81582.3.peg.1699

288. Monoamide of a dicarboxylic acid amidohydrolase (rxn06489_c0), EC 3.5.1.3
   H2O + Monoamide of a dicarboxylic acid <=> NH3 + Dicarboxylate  (cytosol_0)
   Genes: fig|81582.3.peg.1684

289. protein dithiol NADP oxidoreductase (rxn06526_c0), EC 1.8.1.8
   NADP + Protein dithiol <=> NADPH + H+ + Protein disulfide  (cytosol_0)
   Genes: fig|81582.3.peg.2468

290. UDPgalactose D galactosyl 1 4 beta D glucosyl R beta 1 3 galactosyltransferase (rxn06690_c0), EC 2.4.1.179
   UDP-galactose + D-Galactosyl-1,4-beta-D-glucosyl-R <=> UDP + D-Galactosyl-1,3-beta-D-galactosyl-1,4-beta-D-glucosyl-R  (cytosol_0)
   Genes: fig|81582.3.peg.588

291. [Protein]-L-serine epimerase (rxn06870_c0), EC 5.1.1.16
   Protein serine <=> [Protein]-D-serine  (cytosol_0)
   Genes: fig|81582.3.peg.1247

292. rxn07056 (rxn07056_c0), EC 3.5.1.1, 3.5.1.12, 3.5.1.19
   H2O + Amide <=> NH3 + Carboxylic acid  (cytosol_0)
   Genes: fig|81582.3.peg.10 or fig|81582.3.peg.1684 or fig|81582.3.peg.362

293. CDP-diacylglycerol synthetase (n-C12:0) (rxn08306_c0), EC 2.7.7.41
   CTP + 1,2-didodecanoyl-sn-glycerol 3-phosphate <=> PPi + H+ + CDP-1,2-didodecanoylglycerol  (cytosol_0)
   Genes: fig|81582.3.peg.640

294. CDP-diacylglycerol synthetase (n-C14:0) (rxn08307_c0), EC 2.7.7.41
   CTP + 1,2-ditetradecanoyl-sn-glycerol 3-phosphate <=> PPi + H+ + CDP-1,2-ditetradecanoylglycerol  (cytosol_0)
   Genes: fig|81582.3.peg.640

295. CDP-diacylglycerol synthetase (n-C14:1) (rxn08308_c0), EC 2.7.7.41
   CTP + 1,2-ditetradec-7-enoyl-sn-glycerol 3-phosphate <=> PPi + H+ + CDP-1,2-ditetradec-7-enoylglycerol  (cytosol_0)
   Genes: fig|81582.3.peg.640

296. CDP-diacylglycerol synthetase (n-C16:0) (rxn08309_c0), EC 2.7.7.41
   CTP + 1,2-dihexadecanoyl-sn-glycerol 3-phosphate <=> PPi + H+ + CDP-1,2-dihexadecanoylglycerol  (cytosol_0)
   Genes: fig|81582.3.peg.640

297. CDP-diacylglycerol synthetase (n-C16:1) (rxn08310_c0), EC 2.7.7.41
   CTP + 1,2-dihexadec-9-enoyl-sn-glycerol 3-phosphate <=> PPi + H+ + CDP-1,2-dihexadec-9-enoylglycerol  (cytosol_0)
   Genes: fig|81582.3.peg.640

298. CDP-diacylglycerol synthetase (n-C18:1) (rxn08312_c0), EC 2.7.7.41
   CTP + 1,2-dioctadec-11-enoyl-sn-glycerol 3-phosphate <=> PPi + H+ + CDP-1,2-dioctadec-11-enoylglycerol  (cytosol_0)
   Genes: fig|81582.3.peg.640

299. reduced riboflavin NAD oxidoreductase (rxn08521_c0), EC 1.5.1.30, 1.5.1.41
   NADH + 2 H+ + Riboflavin <=> NAD + Reduced riboflavin  (cytosol_0)
   Genes: fig|81582.3.peg.324

300. LPS heptose kinase I (LPS core synthesis) (rxn08708_c0)
   ATP + heptosyl-heptosyl-kdo2-lipidA => ADP + 4 H+ + phospho-heptosyl-heptosyl-kdo2-lipidA  (cytosol_0)
   Genes: unknown gene

301. heptosyltransferase III (LPS core synthesis) (rxn08712_c0)
   ADP-L-glycero-D-manno-heptose + phospho-heptosyl-heptosyl-kdo2-lipidA => ADP + heptosyl-phospho-heptosyl-heptosyl-kdo2-lipidA  (cytosol_0)
   Genes: unknown gene

302. LPS heptose kinase II (LPS core synthesis) (rxn08709_c0)
   ATP + heptosyl-phospho-heptosyl-heptosyl-kdo2-lipidA => ADP + H+ + phospho-heptosyl-phospho-heptosyl-heptosyl-kdo2-lipidA  (cytosol_0)
   Genes: unknown gene

303. 3-deoxy-D-manno-octulosonic acid transferase III (LPS core biosynthesis) (rxn08954_c0)
   CMP-KDO + phospho-heptosyl-phospho-heptosyl-heptosyl-kdo2-lipidA => CMP + H+ + kdo-phospho-heptosyl-phospho-heptosyl-heptosyl-kdo2-lipidA  (cytosol_0)
   Genes: unknown gene

304. rhamnosyltransferase I (LPS core biosynthesis) (rxn09225_c0)
   4 H+ + dTDP-rhamnose + kdo-phospho-heptosyl-phospho-heptosyl-heptosyl-kdo2-lipidA => dTDP + inner core oligosaccharide lipid A  (cytosol_0)
   Genes: unknown gene

305. glucosyltransferase I (LPS core synthesis) (rxn08618_c0)
   UDP-glucose + inner core oligosaccharide lipid A => UDP + 4 H+ + glucosyl-inner core oligosaccharide lipid A  (cytosol_0)
   Genes: unknown gene

306. galactosyltransferase I (LPS core synthesis) (rxn08583_c0)
   UDP-glucose + glucosyl-inner core oligosaccharide lipid A => UDP + galactosyl-glucosyl-inner core oligosaccharide lipid A  (cytosol_0)
   Genes: unknown gene

307. glucosyltransferase II (LPS core synthesis) (rxn08619_c0)
   UDP-glucose + galactosyl-glucosyl-inner core oligosaccharide lipid A => UDP + glucosyl-galactosyl-glucosyl-inner core oligosaccharide lipid A  (cytosol_0)
   Genes: unknown gene

308. glucosyltransferase III (LPS core synthesis) (rxn08620_c0)
   UDP-glucose + glucosyl-galactosyl-glucosyl-inner core oligosaccharide lipid A => UDP + glucosyl-glucosyl-galactosyl-glucosyl-inner core oligosaccharide lipid A  (cytosol_0)
   Genes: unknown gene

309. heptosyltransferase IV (LPS core synthesis) (rxn08713_c0)
   ADP-L-glycero-D-manno-heptose + glucosyl-glucosyl-galactosyl-glucosyl-inner core oligosaccharide lipid A => ADP + core oligosaccharide lipid A  (cytosol_0)
   Genes: unknown gene

310. phosphatidylglycerol phosphate phosphatase (n-C14:0) (rxn09101_c0), EC 3.1.3.27
   H2O + Phosphatidylglycerophosphate didodecanoyl => Phosphate + H+ + Phosphatidylglycerol didodecanoyl  (cytosol_0)
   Genes: fig|81582.3.peg.697

311. phosphatidylglycerol phosphate phosphatase (n-C14:0) (rxn09102_c0), EC 3.1.3.27
   H2O + Phosphatidylglycerophosphate ditetradecanoyl => Phosphate + H+ + Phosphatidylglycerol ditetradecanoyl  (cytosol_0)
   Genes: fig|81582.3.peg.697

312. phosphatidylglycerol phosphate phosphatase (n-C14:1) (rxn09103_c0), EC 3.1.3.27
   H2O + Phosphatidylglycerophosphate ditetradec-7-enoyl => Phosphate + H+ + Phosphatidylglycerol ditetradec-7-enoyl  (cytosol_0)
   Genes: fig|81582.3.peg.697

313. phosphatidylglycerol phosphate phosphatase (n-C16:0) (rxn09104_c0), EC 3.1.3.27
   H2O + Phosphatidylglycerophosphate dihexadecanoyl => Phosphate + H+ + Phosphatidylglycerol dihexadecanoyl  (cytosol_0)
   Genes: fig|81582.3.peg.697

314. phosphatidylglycerol phosphate phosphatase (n-C16:1) (rxn09105_c0), EC 3.1.3.27
   H2O + Phosphatidylglycerophosphate dihexadec-9-enoyl => Phosphate + H+ + Phosphatidylglycerol dihexadec-9-enoyl  (cytosol_0)
   Genes: fig|81582.3.peg.697

315. phosphatidylglycerol phosphate phosphatase (n-C18:0) (rxn09106_c0), EC 3.1.3.27
   H2O + Phosphatidylglycerophosphate dioctadecanoyl => Phosphate + H+ + Phosphatidylglycerol dioctadecanoyl  (cytosol_0)
   Genes: fig|81582.3.peg.697

316. phosphatidylglycerol phosphate phosphatase (n-C18:1) (rxn09107_c0), EC 3.1.3.27
   H2O + Phosphatidylglycerophosphate dioctadec-11-enoyl => Phosphate + H+ + Phosphatidylglycerol dioctadec-11-enoyl  (cytosol_0)
   Genes: fig|81582.3.peg.697

317. Phosphatidylglycerol synthase (n-C18:0) (rxn09113_c0), EC 2.7.8.5
   CMP + Phosphatidylglycerophosphate dioctadecanoyl => Glycerol-3-phosphate + CDP-1,2-dioctadecanoylglycerol  (cytosol_0)

318. ATP D fructose 6 phosphate 1 phosphotransferase (rxn00545_c0)
   NADP + Glycerol-3-phosphate <=> NADPH + H+ + Glycerone-phosphate  (cytosol_0)
   Genes: fig|81582.3.peg.1968

319. Glycerone phosphate phosphohydrolase (alkaline optimum) (rxn00743_c0), EC 3.1.3.1, 3.1.3.2
   H2O + Glycerone-phosphate => Phosphate + Glycerone  (cytosol_0)
   Genes: fig|81582.3.peg.2334 or fig|81582.3.peg.2036

320. glycine lipoylprotein oxidoreductase decarboxylating and acceptor aminomethylating (rxn06377_c0)
   NAD + Glycerol-3-phosphate <=> NADH + H+ + Glycerone-phosphate  (cytosol_0)
   Genes: fig|81582.3.peg.1046 or fig|81582.3.peg.1047

321. Lysophospholipase L2 (2-acylglycerophosphotidate, n-C18:0) (rxn08822_c0), EC 3.1.1.5
   2 H+ + Glycerol-3-phosphate + ocdca => H2O + 2-octadecanoyl-sn-glycerol 3-phosphate  (cytosol_0)
   Genes: unknown gene

322. Phospholipase A1 (phosphatidate, n-C18:0) (periplasm) (rxn09128_c0), EC 3.1.1.32
   H+ + ocdca + 2-octadecanoyl-sn-glycerol 3-phosphate => H2O + 1,2-dioctadecanoyl-sn-glycerol 3-phosphate  (cytosol_0)
   Genes: unknown gene

323. CDP-diacylglycerol synthetase (n-C18:0) (rxn08311_c0), EC 2.7.7.41
   CTP + 1,2-dioctadecanoyl-sn-glycerol 3-phosphate <=> PPi + H+ + CDP-1,2-dioctadecanoylglycerol  (cytosol_0)
   Genes: fig|81582.3.peg.640

324. fatty-acid--CoA ligase (octadecenoate) (rxn09448_c0)
   ATP + CoA + octadecenoate => PPi + AMP + Octadecenoyl-CoA  (cytosol_0)
   Genes: fig|81582.3.peg.367 or fig|81582.3.peg.495 or fig|81582.3.peg.972 or fig|81582.3.peg.1809 or fig|81582.3.peg.1810 or fig|81582.3.peg.2021

325. fatty-acid--CoA ligase (hexadecenoate), peroxisomal (rxn09450_c0)
   ATP + CoA + hexadecenoate => PPi + AMP + Hexadecenoyl-CoA  (cytosol_0)
   Genes: fig|81582.3.peg.972 or fig|81582.3.peg.495 or fig|81582.3.peg.367 or fig|81582.3.peg.1810 or fig|81582.3.peg.1809 or fig|81582.3.peg.2021

326. isoleucine dehydrogenase (rxn09896_c0), EC 1.4.1.9
   Mevalonic acid + H2O + NAD => (R)-2-Oxo-3-methylpentanoate + NH3 + NADH  (cytosol_0)

327. 4-amino-5-hydroxymethyl-2-methylpyrimidine synthetase (rxn09997_c0)
   H2O + AIR <=> 0.5 O2 + Phosphate + H+ + Glycolaldehyde + Toxopyrimidine  (cytosol_0)
   Genes: fig|81582.3.peg.1079

328. adenylate kinase (Inorganic triphosphate) (rxn10052_c0)
   AMP + Triphosphate <=> ADP + PPi  (cytosol_0)
   Genes: fig|81582.3.peg.1089

329. NADH dehydrogenase ubiquinone 8 35 protons (rxn10122_c0)
   ATP + Adenosine <=> ADP + AMP + H+  (cytosol_0)
   Genes: fig|81582.3.peg.2331 and fig|81582.3.peg.2326 and unknown gene and fig|81582.3.peg.2328 and fig|81582.3.peg.2324 and fig|81582.3.peg.2329 and unknown gene and fig|81582.3.peg.2332 and fig|81582.3.peg.2327 and fig|81582.3.peg.2333 and fig|81582.3.peg.2330 and unknown gene and fig|81582.3.peg.2331 and fig|81582.3.peg.2325

330. succinate dehyrdogenase (rxn10126_c0)
   FADH2 + Ubiquinone-8 => FAD + H+ + Ubiquinol-8  (cytosol_0)
   Genes: fig|81582.3.peg.1418 and fig|81582.3.peg.1419

331. isotetradecanoyl-phosphatidate cytidylyltransferase (rxn10222_c0), EC 2.7.7.41
   CTP + 1,2-diisotetradecanoyl-sn-glycerol 3-phosphate <=> PPi + H+ + CDP-1,2-diisotetradecanoylglycerol  (cytosol_0)
   Genes: fig|81582.3.peg.640

332. isopentadecanoyl-phosphatidate cytidylyltransferase (rxn10223_c0), EC 2.7.7.41
   CTP + 1,2-diisopentadecanoyl-sn-glycerol 3-phosphate <=> PPi + H+ + CDP-1,2-diisopentadecanoylglycerol  (cytosol_0)
   Genes: fig|81582.3.peg.640

333. anteisopentadecanoyl-phosphatidate cytidylyltransferase (rxn10224_c0), EC 2.7.7.41
   CTP + 1,2-dianteisopentadecanoyl-sn-glycerol 3-phosphate <=> PPi + H+ + CDP-1,2-dianteisopentadecanoylglycerol  (cytosol_0)
   Genes: fig|81582.3.peg.640

334. isohexadecanoyl-phosphatidate cytidylyltransferase (rxn10225_c0), EC 2.7.7.41
   CTP + 1,2-diisohexadecanoyl-sn-glycerol 3-phosphate <=> PPi + H+ + CDP-1,2-diisohexadecanoylglycerol  (cytosol_0)
   Genes: fig|81582.3.peg.640

335. isotetradecanoyl-Phosphatidylglycerophosphate phosphohydrolase (rxn10267_c0), EC 3.1.3.27
   H2O + Diisotetradecanoylphosphatidylglycerophosphate => Phosphate + H+ + Diisotetradecanoylphosphatidylglycerol  (cytosol_0)
   Genes: fig|81582.3.peg.697

336. isopentadecanoyl-Phosphatidylglycerophosphate phosphohydrolase (rxn10268_c0), EC 3.1.3.27
   H2O + Diisopentadecanoylphosphatidylglycerophosphate => Phosphate + H+ + Diisopentadecanoylphosphatidylglycerol  (cytosol_0)
   Genes: fig|81582.3.peg.697

337. anteisopentadecanoyl-Phosphatidylglycerophosphate phosphohydrolase (rxn10269_c0), EC 3.1.3.27
   H2O + Dianteisopentadecanoylphosphatidylglycerophosphate => Phosphate + H+ + Dianteisopentadecanoylphosphatidylglycerol  (cytosol_0)
   Genes: fig|81582.3.peg.697

338. isohexadecanoyl-Phosphatidylglycerophosphate phosphohydrolase (rxn10270_c0), EC 3.1.3.27
   H2O + Diisohexadecanoylphosphatidylglycerophosphate => Phosphate + H+ + Diisohexadecanoylphosphatidylglycerol  (cytosol_0)
   Genes: fig|81582.3.peg.697

339. UAGDP2 (rxn10996_c0)
   UTP + D-Glucosamine1-phosphate <=> PPi + UDP-glucosamine  (cytosol_0)

340. UDPglucosamine 4-epimerase (rxn02737_c0), EC 5.1.3.16
   UDP-glucosamine <=> UDP-galactosamine  (cytosol_0)
   Genes: fig|81582.3.peg.1881

341. Methyltransferase (rxn11944_c0), EC 2.1.1.-
   S-Adenosyl-L-methionine + Tetrahydropteroyltri-L-glutamate => S-Adenosyl-homocysteine + H+ + 5-Methyltetrahydropteroyltri-L-glutamate  (cytosol_0)
   Genes: fig|81582.3.peg.2138

342. 2-octaprenyl-6-methoxyphenol hydroxylase (rxn12224_c0)
   O2 + 2-Octaprenyl-6-methoxyphenol => H2O + 2-Octaprenyl-6-methoxy-1,4-benzoquinone  (cytosol_0)
   Genes: unknown gene

343. 2-octaprenylphenol hydroxylase (rxn12225_c0)
   O2 + 2 2-Octaprenylphenol => 2 2-Octaprenyl-6-hydroxyphenol  (cytosol_0)
   Genes: unknown gene

344. methionyl_aminopeptidase (rxn12638_c0)
   H2O + gly-pro-L => Glycine + L-Proline  (cytosol_0)
   Genes: fig|81582.3.peg.2110 or fig|81582.3.peg.1149

345. UTP uridine 5 phosphotransferase (rxn00712_c0)
   NADP + L-Proline <=> NADPH + 2 H+ + 1-Pyrroline-5-carboxylate  (cytosol_0)
   Genes: fig|81582.3.peg.803

346. 5 methyltetrahydrofolate NAD oxidoreductase (rxn04954_c0)
   NAD + L-Proline <=> NADH + 2 H+ + 1-Pyrroline-5-carboxylate  (cytosol_0)
   Genes: fig|81582.3.peg.772

347. aminopeptidase (rxn12643_c0), EC 3.4.13.18
   H2O + Ala-Leu => L-Alanine + L-Leucine  (cytosol_0)
   Genes: fig|81582.3.peg.2110 or fig|81582.3.peg.1149

348. Protein biosynthesis (rxn13782_c0)
   => Protein biosynthesis  (cytosol_0)
   Genes: fig|81582.3.peg.1165 and fig|81582.3.peg.1154 and fig|81582.3.peg.1159 and fig|81582.3.peg.1155 and fig|81582.3.peg.2308 and fig|81582.3.peg.223 and fig|81582.3.peg.1158 and fig|81582.3.peg.2107 and fig|81582.3.peg.1157 and fig|81582.3.peg.578 and fig|81582.3.peg.1180 and fig|81582.3.peg.1175 and unknown genes and fig|81582.3.peg.2178 and fig|81582.3.peg.1590 and fig|81582.3.peg.1142 and fig|81582.3.peg.1145 and fig|81582.3.peg.1166 and fig|81582.3.peg.1164 and fig|81582.3.peg.1529 and fig|81582.3.peg.222 and fig|81582.3.peg.243 and fig|81582.3.peg.1168 and fig|81582.3.peg.1144 and unknown gene and fig|81582.3.peg.2193 and fig|81582.3.peg.527 and fig|81582.3.peg.566 and fig|81582.3.peg.1362 and fig|81582.3.peg.1146 and fig|81582.3.peg.801 and fig|81582.3.peg.1905 and fig|81582.3.peg.1188 and fig|81582.3.peg.1449 and fig|81582.3.peg.1258 and fig|81582.3.peg.1170 and fig|81582.3.peg.1167 and fig|81582.3.peg.1297 and unknown gene and fig|81582.3.peg.1179 and fig|81582.3.peg.242 and fig|81582.3.peg.1151 and fig|81582.3.peg.1181 and fig|81582.3.peg.64 and unknown gene and fig|81582.3.peg.1156 and fig|81582.3.peg.1152 and fig|81582.3.peg.1675 and fig|81582.3.peg.246 and fig|81582.3.peg.302 and fig|81582.3.peg.1160 and fig|81582.3.peg.1949 and fig|81582.3.peg.1915 and fig|81582.3.peg.1589 and fig|81582.3.peg.1677 and fig|81582.3.peg.1162 and unknown gene and fig|81582.3.peg.1196 and fig|81582.3.peg.1678 and fig|81582.3.peg.1169 and fig|81582.3.peg.1163 and fig|81582.3.peg.990 and fig|81582.3.peg.1172 and fig|81582.3.peg.2054 and fig|81582.3.peg.221 and fig|81582.3.peg.622 and fig|81582.3.peg.1153 and fig|81582.3.peg.1161 and fig|81582.3.peg.911 and fig|81582.3.peg.2264 and fig|81582.3.peg.1591 and fig|81582.3.peg.2106 and fig|81582.3.peg.715 and fig|81582.3.peg.258 and fig|81582.3.peg.1147 and fig|81582.3.peg.1174

349. DNA replication (rxn13783_c0)
   => DNA replication  (cytosol_0)
   Genes: unknown gene and fig|81582.3.peg.1199 and unknown genes and fig|81582.3.peg.771 and fig|81582.3.peg.1572 and unknown genes and fig|81582.3.peg.1833 and fig|81582.3.peg.1890 and fig|81582.3.peg.778 and unknown gene and fig|81582.3.peg.1954 and fig|81582.3.peg.892 and fig|81582.3.peg.1925 and fig|81582.3.peg.1298 and fig|81582.3.peg.354 and fig|81582.3.peg.944 and fig|81582.3.peg.1023 and unknown gene and fig|81582.3.peg.577 and fig|81582.3.peg.1391

350. RNA transcription (rxn13784_c0)
   => RNA transcription  (cytosol_0)
   Genes: fig|81582.3.peg.1314 and unknown gene and (fig|81582.3.peg.704 or fig|81582.3.peg.1711 or fig|81582.3.peg.2071) and fig|81582.3.peg.1143 and unknown genes and fig|81582.3.peg.1177 and unknown gene and fig|81582.3.peg.1178 and fig|81582.3.peg.1463 and unknown gene and fig|81582.3.peg.1256 and unknown gene

351. NAD+:protein-L-arginine ADP-D-ribosyltransferase (rxn14162_c0), EC 2.4.2.31
   NAD + L-Arginyl-protein <=> H+ + Nicotinamide + Protein-Nomega-(ADP-D-ribosyl)-L-arginine  (cytosol_0)

352. beta-D-mannoside mannohydrolase (rxn14256_c0), EC 3.2.1.25
   H2O + beta-D-Mannoside <=> D-Mannose + ROH  (cytosol_0)
   Genes: fig|81582.3.peg.539

353. R00167 (rxn15016_c0)
   L-Arginyl-protein => L-Arginyl-tRNA  (cytosol_0)

354. Deoxynucleoside triphosphate:DNA deoxynucleotidyltransferase (rxn15041_c0), EC 2.7.7.31, 2.7.7.49, 2.7.7.7
   Deoxynucleoside triphosphate <=> PPi + DNA  (cytosol_0)

355. R06201 (rxn15598_c0), EC 3.2.1.15, 3.2.1.67
   D-Galacturonate => H2O + Pectate  (cytosol_0)

356. beta-1,4-oligoglucan:orthophosphate glucosyltransferase (rxn19279_c0), EC 2.4.1.49
   Cellodextrin + Phosphate => Glucose-1-phosphate + (1,4-beta-D-glucosyl)(n)  (cytosol_0)

357. R07509_c (rxn31522_c0)
   2 NADPH + 3 O2 + 2 14-Demethyllanosterol => 2 H2O + 2 NADP + 4 H+ + 2 4alpha-Methylzymosterol-4-carboxylate  (cytosol_0)

358. 4,4-dimethylzymosterol 4-monooxygenase (rxn37757_c0), EC 1.14.13.72
   3 O2 + 2 H+ + 14-Demethyllanosterol + 3 NADH-P-OR-NOP <=> 4 H2O + 4alpha-Methylzymosterol-4-carboxylate + 3 NAD(P)+  (cytosol_0)

359. ITP cytidine 5 phosphotransferase (rxn00707_c0)
   Succinate + Ubiquinone-8 <=> Fumarate + Ubiquinol-8  (cytosol_0)
   Genes: fig|81582.3.peg.833 or fig|81582.3.peg.2055 or fig|81582.3.peg.422

360. 5 methyltetrahydrofolate NADP oxidoreductase (rxn00910_c0)
   Fumarate + FADH2 => FAD + Succinate + H+  (cytosol_0)
   Genes: fig|81582.3.peg.772

361. fumarate reductase (rxn08527_c0), EC 1.3.99.1
   Fumarate + Menaquinol 8 <=> Succinate + Menaquinone 8  (cytosol_0)
   Genes: fig|81582.3.peg.1419 or (fig|81582.3.peg.1419 and fig|81582.3.peg.1418)

362. fumarate reductase (rxn08528_c0), EC 1.3.99.1
   Fumarate + 2-Demethylmenaquinol 8 <=> Succinate + 2-Demethylmenaquinone 8  (cytosol_0)
   Genes: fig|81582.3.peg.1419 or (fig|81582.3.peg.1418 and fig|81582.3.peg.1419)

363. S-adenosylmethione:2-demethylmenaquinone methyltransferase (rxn10094_c0)
   S-Adenosyl-L-methionine + 2-Demethylmenaquinone 8 => S-Adenosyl-homocysteine + H+ + Menaquinone 8  (cytosol_0)
   Genes: unknown gene

364. O3 acetyl L serine thiosulfate 2 amino 2 carboxyethyltransferase reducing L cysteine forming (rxn05733_c0), EC 2.5.1.47, 2.5.1.49
   H2S2O3 + O-Acetyl-L-serine + trdrd => Acetate + H+ + Sulfite + L-Cysteine + trdox  (cytosol_0)
   Genes: fig|81582.3.peg.670

365. peptide-methionine:thioredoxin-disulfide S-oxidoreductase (rxn07438_c0), EC 1.8.4.12
   H2O + trdox + Peptide-L-methionine <=> trdrd + Peptide-L-methionine (R)-S-oxide  (cytosol_0)
   Genes: fig|81582.3.peg.1409

366. hydrogen peroxide reductase (thioredoxin) (rxn09296_c0), EC 1.11.1.-
   H2O2 + trdrd => 2 H2O + trdox  (cytosol_0)
   Genes: fig|81582.3.peg.943